Pyrimidine metabolism in an organism or community that the file does not name
Subsystem of cleanWorkspace (franciscozorrilla/Chalmers-iGEM2018), a genome-scale metabolic model of an organism or community that the file does not name. It holds 18 reactions.

1. ATP:cytidine 5'-phosphotransferase (R00513), EC 2.7.1.48
   ATP + Cytidine => ADP + CMP  (system)

2. UTP:cytidine 5'-phosphotransferase (R00516), EC 2.7.1.48
   Cytidine + UTP => CMP + UDP  (system)

3. ITP:cytidine 5'-phosphotransferase (R00962), EC 2.7.1.48
   Cytidine + ITP => CMP + IDP  (system)

4. dATP:cytidine 5'-phosphotransferase (R01548), EC 2.7.1.48
   Cytidine + dATP => CMP + dADP  (system)

5. Cytidine aminohydrolase (R01878), EC 3.5.4.5
   Cytidine + H2O => Ammonium + Uridine  (system)

6. ATP:uridine 5'-phosphotransferase (R00964), EC 2.7.1.48
   ATP + Uridine => ADP + UMP  (system)

7. UTP:uridine 5'-phosphotransferase (R00967), EC 2.7.1.48
   Uridine + UTP => UDP + UMP  (system)

8. ITP:uridine 5'-phosphotransferase (R00970), EC 2.7.1.48
   ITP + Uridine => IDP + UMP  (system)

9. dATP:uridine 5'-phosphotransferase (R01549), EC 2.7.1.48
   dATP + Uridine => dADP + UMP  (system)

10. dGTP:uridine 5'-phosphotransferase (R01880), EC 2.7.1.48
   dGTP + Uridine => dGDP + UMP  (system)

11. dTTP:uridine 5'-phosphotransferase (R02097), EC 2.7.1.48
   dTTP + Uridine => dTDP + UMP  (system)

12. dCTP:uridine 5'-phosphotransferase (R02327), EC 2.7.1.48
   dCTP + Uridine => dCDP + UMP  (system)

13. dUTP:uridine 5'-phosphotransferase (R02332), EC 2.7.1.48
   dUTP + Uridine => dUDP + UMP  (system)

14. dGTP:cytidine 5'-phosphotransferase (R02091), EC 2.7.1.48
   Cytidine + dGTP => CMP + dGDP  (system)

15. dTTP:cytidine 5'-phosphotransferase (R02096), EC 2.7.1.48
   Cytidine + dTTP => CMP + dTDP  (system)

16. dCTP:cytidine 5'-phosphotransferase (R02371), EC 2.7.1.48
   Cytidine + dCTP => CMP + dCDP  (system)

17. dUTP:cytidine 5'-phosphotransferase (R02372), EC 2.7.1.48
   Cytidine + dUTP => CMP + dUDP  (system)

18. Deoxycytidine aminohydrolase (R02485), EC 3.5.4.5, 3.5.4.14
   Deoxycytidine + H2O => Deoxyuridine + Ammonium  (system)